One subsystem of draft (petemeng/metagenomics-best-practices), a genome-scale metabolic model of an organism or community that the file does not name: 118 reactions and 107 genes.
The model file names no subsystems; reactions are grouped by the subsystem or pathway that their identifiers have in BiGG, VMH, KEGG or MetaCyc, so a group may be only a fragment of its pathway.

reaction | equation | compartment | EC | gene rule | PMID
6 Phospho D gluconate transport inout via proton symport | 6-Phospho-D-gluconate [extracellular space] + H+ [extracellular space] <=> 6-Phospho-D-gluconate [cytosol] + H+ [cytosol] | several | - | - | -
N-Acetyl-D-glucosamine transport via PEP:Pyr PTS | N-Acetyl-D-glucosamine [extracellular space] + Phosphoenolpyruvate [cytosol] => N-Acetyl-D-glucosamine 6-phosphate [cytosol] + Pyruvate [cytosol] | several | - | SGB_016__k141_2323_45 or (SGB_016__k141_2323_44 and SGB_016__k141_2323_45) | -
Galactose transport via PTS | D-Galactose [extracellular space] + Phosphoenolpyruvate [cytosol] <=> D-Galactose 6-phosphate [cytosol] + Pyruvate [cytosol] | several | - | SGB_016__k141_2323_44 and SGB_016__k141_2323_45 | -
Dipeptide transport via ABC system ala-gln | Ala-Gln [extracellular space] + ATP [cytosol] + H2O [cytosol] => ADP [cytosol] + Ala-Gln [cytosol] + H+ [cytosol] + Phosphate [cytosol] | several | - | - | -
Dipeptide transport via ABC system ala-gly | L-alanylglycine [extracellular space] + ATP [cytosol] + H2O [cytosol] => ADP [cytosol] + L-alanylglycine [cytosol] + H+ [cytosol] + Phosphate [cytosol] | several | - | - | -
Dipeptide transport via ABC system ala-his | Ala-His [extracellular space] + ATP [cytosol] + H2O [cytosol] => ADP [cytosol] + Ala-His [cytosol] + H+ [cytosol] + Phosphate [cytosol] | several | - | - | -
Dipeptide transport via ABC system ala-leu | Ala-Leu [extracellular space] + ATP [cytosol] + H2O [cytosol] => ADP [cytosol] + Ala-Leu [cytosol] + H+ [cytosol] + Phosphate [cytosol] | several | - | - | -
Dipeptide transport via ABC system ala-thr | Ala-L-Thr-L [extracellular space] + ATP [cytosol] + H2O [cytosol] => ADP [cytosol] + Ala-L-Thr-L [cytosol] + H+ [cytosol] + Phosphate [cytosol] | several | - | - | -
L-alanine transport via ABC system | L-Alanine [extracellular space] + ATP [cytosol] + H2O [cytosol] => ADP [cytosol] + L-Alanine [cytosol] + H+ [cytosol] + Phosphate [cytosol] | several | - | SGB_016__k141_25469_63 or SGB_016__k141_25469_64 or (SGB_016__k141_14488_9 and SGB_016__k141_3460_38 and SGB_016__k141_3460_39 and SGB_016__k141_3460_40 and SGB_016__k141_3460_41) | -
Arbutin transport via PEPPyr PTS | Arbutin [extracellular space] + Phosphoenolpyruvate [cytosol] => Arbutin 6-phosphate [cytosol] + Pyruvate [cytosol] | several | - | SGB_016__k141_2323_44 or (SGB_016__k141_2323_44 and SGB_016__k141_2323_45) | -
L-arabinose transport via ABC system | L-Arabinose [extracellular space] + ATP [cytosol] + H2O [cytosol] => ADP [cytosol] + L-Arabinose [cytosol] + H+ [cytosol] + Phosphate [cytosol] | several | 3.6.3.17 | SGB_016__k141_6940_31 or (SGB_016__k141_23333_57 and SGB_016__k141_3997_4 and SGB_016__k141_3997_5) | -
L-arabinose transport via proton symport | L-Arabinose [extracellular space] + H+ [extracellular space] => L-Arabinose [cytosol] + H+ [cytosol] | several | - | SGB_016__k141_1214_5 | -
L-aspartate transport via ABC system | L-Aspartate [extracellular space] + ATP [cytosol] + H2O [cytosol] => ADP [cytosol] + L-Aspartate [cytosol] + H+ [cytosol] + Phosphate [cytosol] | several | 3.6.3.21 | SGB_016__k141_25469_63 or SGB_016__k141_25469_64 or (SGB_016__k141_25469_63 and SGB_016__k141_25469_64) | -
Calcium efflux  via ABC system | ATP [cytosol] + Calcium [cytosol] + H2O [cytosol] => ADP [cytosol] + Calcium [extracellular space] + H+ [cytosol] + Phosphate [cytosol] | several | 3.6.3.8 | SGB_016__k141_12034_2 | -
Cadmium transport out via ABC system | ATP [cytosol] + Cadmium [cytosol] + H2O [cytosol] => ADP [cytosol] + Cadmium [extracellular space] + H+ [cytosol] + Phosphate [cytosol] | several | 3.6.3.3, 3.6.3.46 | SGB_016__k141_12475_5 | -
Cellobiose transport via ATP transporter | ATP [cytosol] + Cellobiose [extracellular space] + H2O [cytosol] => ADP [cytosol] + Cellobiose [cytosol] + H+ [cytosol] + Phosphate [cytosol] | several | - | (SGB_016__k141_9063_15 and SGB_016__k141_9063_17) or (SGB_016__k141_9063_14 and SGB_016__k141_9063_15 and SGB_016__k141_9063_16) | -
Choline transport via ABC system | ATP [cytosol] + Choline [extracellular space] + H2O [cytosol] => ADP [cytosol] + Choline [cytosol] + H+ [cytosol] + Phosphate [cytosol] | several | - | SGB_016__k141_1214_22 or SGB_016__k141_53710_3 or SGB_016__k141_53805_36 | -
L-cysteine transport via ABC system | ATP [cytosol] + L-Cysteine [extracellular space] + H2O [cytosol] => ADP [cytosol] + L-Cysteine [cytosol] + H+ [cytosol] + Phosphate [cytosol] | several | 3.6.3.21 | SGB_016__k141_25469_63 or SGB_016__k141_25469_64 | -
Dextrin transport in via proton symport | Dextrin [extracellular space] + H+ [extracellular space] => Dextrin [cytosol] + H+ [cytosol] | several | - | - | -
Dipeptide transport via ABC system  ala asp | Ala L asp L [extracellular space] + ATP [cytosol] + H2O [cytosol] => ADP [cytosol] + Ala L asp L [cytosol] + H+ [cytosol] + Phosphate [cytosol] | several | - | SGB_016__k141_25469_42 and SGB_016__k141_25469_44 and SGB_016__k141_25469_45 and SGB_016__k141_25469_46 | -
Dipeptide transport via ABC system  gly glu | ATP [cytosol] + Gly glu L [extracellular space] + H2O [cytosol] => ADP [cytosol] + Gly glu L [cytosol] + H+ [cytosol] + Phosphate [cytosol] | several | - | SGB_016__k141_25469_42 and SGB_016__k141_25469_44 and SGB_016__k141_25469_45 and SGB_016__k141_25469_46 | -
Dipeptide transport via ABC system  met ala | ATP [cytosol] + H2O [cytosol] + Met L ala L C8H16N2O3S [extracellular space] => ADP [cytosol] + H+ [cytosol] + Met L ala L C8H16N2O3S [cytosol] + Phosphate [cytosol] | several | - | SGB_016__k141_25469_42 and SGB_016__k141_25469_44 and SGB_016__k141_25469_45 and SGB_016__k141_25469_46 | -
Dipeptide transport via ABC system  gly asp | ATP [cytosol] + Gly asp L [extracellular space] + H2O [cytosol] => ADP [cytosol] + Gly asp L [cytosol] + H+ [cytosol] + Phosphate [cytosol] | several | - | SGB_016__k141_25469_42 and SGB_016__k141_25469_44 and SGB_016__k141_25469_45 and SGB_016__k141_25469_46 | -
Dipeptide transport via ABC system  gly pro L | ATP [cytosol] + Gly pro L C7H12N2O3 [extracellular space] + H2O [cytosol] => ADP [cytosol] + Gly pro L C7H12N2O3 [cytosol] + H+ [cytosol] + Phosphate [cytosol] | several | - | SGB_016__k141_25469_42 and SGB_016__k141_25469_44 and SGB_016__k141_25469_45 and SGB_016__k141_25469_46 | -
Dipeptide transport via ABC system  cgly | ATP [cytosol] + Cys Gly [extracellular space] + H2O [cytosol] => ADP [cytosol] + Cys Gly [cytosol] + H+ [cytosol] + Phosphate [cytosol] | several | - | SGB_016__k141_25469_42 and SGB_016__k141_25469_44 and SGB_016__k141_25469_45 and SGB_016__k141_25469_46 | -
Dipeptide transport via ABC system  ala glu | Ala L glu L [extracellular space] + ATP [cytosol] + H2O [cytosol] => ADP [cytosol] + Ala L glu L [cytosol] + H+ [cytosol] + Phosphate [cytosol] | several | - | SGB_016__k141_25469_42 and SGB_016__k141_25469_44 and SGB_016__k141_25469_45 and SGB_016__k141_25469_46 | -
Dipeptide transport via ABC system  gly asn | ATP [cytosol] + Gly asn L [extracellular space] + H2O [cytosol] => ADP [cytosol] + Gly asn L [cytosol] + H+ [cytosol] + Phosphate [cytosol] | several | - | SGB_016__k141_25469_42 and SGB_016__k141_25469_44 and SGB_016__k141_25469_45 and SGB_016__k141_25469_46 | -
Iron (II) transport via ABC system | ATP [cytosol] + Fe2+ [extracellular space] + H2O [cytosol] => ADP [cytosol] + Fe2+ [cytosol] + H+ [cytosol] + Phosphate [cytosol] | several | - | SGB_016__k141_25469_24 or SGB_016__k141_28921_44 or SGB_016__k141_3460_22 | -
Iron (III) transport via ABC system | ATP [cytosol] + Iron (Fe3+) [extracellular space] + H2O [cytosol] => ADP [cytosol] + Iron (Fe3+) [cytosol] + H+ [cytosol] + Phosphate [cytosol] | several | 3.6.3.30 | SGB_016__k141_25469_24 or SGB_016__k141_25469_25 or SGB_016__k141_4432_21 or (SGB_016__k141_9063_104 and SGB_016__k141_9063_106) | -
Iron  III  dicitrate transport via ABC system | ATP [cytosol] + 2 Citrate [extracellular space] + Iron (Fe3+) [extracellular space] + H2O [cytosol] => ADP [cytosol] + 2 Citrate [cytosol] + Iron (Fe3+) [cytosol] + H+ [cytosol] + Phosphate [cytosol] | several | - | SGB_016__k141_25469_25 or SGB_016__k141_9063_104 or SGB_016__k141_9063_105 or (SGB_016__k141_9063_104 and SGB_016__k141_9063_105) | -
D-fructose transport via PEP:Pyr PTS | D-Fructose [extracellular space] + Phosphoenolpyruvate [cytosol] => D-Fructose 1-phosphate [cytosol] + Pyruvate [cytosol] | several | - | SGB_016__k141_2323_45 or SGB_016__k141_2323_46 or (SGB_016__k141_2323_44 and SGB_016__k141_2323_45) or (SGB_016__k141_2323_44 and SGB_016__k141_2323_45 and SGB_016__k141_2323_47) | -
Galactomannan transport via ABC system | ATP [cytosol] + Galactomannan(n=4 repeat units mannose, alpha-1,4 man) [extracellular space] + H2O [cytosol] => ADP [cytosol] + Galactomannan(n=4 repeat units mannose, alpha-1,4 man) [cytosol] + H+ [cytosol] + Phosphate [cytosol] | several | - | SGB_016__k141_25469_43 and SGB_016__k141_25469_44 | -
Galactomannan transport via ABC system | ATP [cytosol] + Galactomannan(n=6 repeat units mannose, alpha-1,4 man) [extracellular space] + H2O [cytosol] => ADP [cytosol] + Galactomannan(n=6 repeat units mannose, alpha-1,4 man) [cytosol] + H+ [cytosol] + Phosphate [cytosol] | several | - | SGB_016__k141_25469_43 and SGB_016__k141_25469_44 | -
D-galactose transport via ABC system | ATP [cytosol] + D-Galactose [extracellular space] + H2O [cytosol] => ADP [cytosol] + D-Galactose [cytosol] + H+ [cytosol] + Phosphate [cytosol] | several | 3.6.3.17 | SGB_016__k141_21198_4 and SGB_016__k141_21198_8 | -
D-glucosamine transport via PEP:Pyr PTS | D-Glucosamine [extracellular space] + Phosphoenolpyruvate [cytosol] => D-Glucosamine 6-phosphate [cytosol] + Pyruvate [cytosol] | several | - | SGB_016__k141_2323_44 and SGB_016__k141_2323_45 | -
Glucomannan transport via ABC system | ATP [cytosol] + Glucomannan (n=4 repeat units, glc beta-1,4 man) [extracellular space] + H2O [cytosol] => ADP [cytosol] + Glucomannan (n=4 repeat units, glc beta-1,4 man) [cytosol] + H+ [cytosol] + Phosphate [cytosol] | several | - | SGB_016__k141_25469_43 and SGB_016__k141_25469_44 | -
Glucomannan transport via ABC system | ATP [cytosol] + Glucomannan (n=6 repeat units, glc beta-1,4 man) [extracellular space] + H2O [cytosol] => ADP [cytosol] + Glucomannan (n=6 repeat units, glc beta-1,4 man) [cytosol] + H+ [cytosol] + Phosphate [cytosol] | several | - | SGB_016__k141_25469_43 and SGB_016__k141_25469_44 | -
D-glucose transport via ABC system | ATP [cytosol] + D-Glucose [extracellular space] + H2O [cytosol] => ADP [cytosol] + D-Glucose [cytosol] + H+ [cytosol] + Phosphate [cytosol] | several | 3.6.3.17 | (SGB_016__k141_21198_4 and SGB_016__k141_21198_8) or (SGB_016__k141_6940_19 and SGB_016__k141_6940_20) or (SGB_016__k141_23333_59 and SGB_016__k141_53060_15 and SGB_016__k141_53060_16) or (SGB_016__k141_5277_4 and SGB_016__k141_5277_5 and SGB_016__k141_5277_6) | -
D-glucose transport via PEP:Pyr PTS | D-Glucose [extracellular space] + Phosphoenolpyruvate [cytosol] => D-Glucose 6-phosphate [cytosol] + Pyruvate [cytosol] | several | - | SGB_016__k141_2323_45 or (SGB_016__k141_2323_44 and SGB_016__k141_2323_45) | -
L-glutamine transport via ABC system | ATP [cytosol] + L-Glutamine [extracellular space] + H2O [cytosol] => ADP [cytosol] + L-Glutamine [cytosol] + H+ [cytosol] + Phosphate [cytosol] | several | 3.6.3.21 | SGB_016__k141_25469_63 or SGB_016__k141_25469_64 | -
Glucan transport via ATP transporter | ATP [cytosol] + Beta-1,3/1,4-glucan (Barley, n=6, Glc beta1->3,4 Glc) [extracellular space] + H2O [cytosol] => ADP [cytosol] + Beta-1,3/1,4-glucan (Barley, n=6, Glc beta1->3,4 Glc) [cytosol] + H+ [cytosol] + Phosphate [cytosol] | several | - | - | -
Glucan transport via ATP transporter | ATP [cytosol] + Beta-1,3/1,4-glucan (Barley, n=4, Glc beta1->3,4 Glc) [extracellular space] + H2O [cytosol] => ADP [cytosol] + Beta-1,3/1,4-glucan (Barley, n=4, Glc beta1->3,4 Glc) [cytosol] + H+ [cytosol] + Phosphate [cytosol] | several | - | - | -
L-glutamate transport via ABC system | ATP [cytosol] + L-Glutamate [extracellular space] + H2O [cytosol] => ADP [cytosol] + L-Glutamate [cytosol] + H+ [cytosol] + Phosphate [cytosol] | several | 3.6.3.21 | SGB_016__k141_25469_63 or SGB_016__k141_25469_64 or (SGB_016__k141_25469_63 and SGB_016__k141_25469_64) | -
Glycine betaine transport via ABC system | ATP [cytosol] + Glycine betaine [extracellular space] + H2O [cytosol] => ADP [cytosol] + Glycine betaine [cytosol] + H+ [cytosol] + Phosphate [cytosol] | several | - | SGB_016__k141_1214_22 or SGB_016__k141_4286_2 or SGB_016__k141_53710_3 or SGB_016__k141_53805_36 | -
Sn-Glycerol 3-phosphate transport via ABC system | ATP [cytosol] + Glycerol 3-phosphate [extracellular space] + H2O [cytosol] => ADP [cytosol] + Glycerol 3-phosphate [cytosol] + H+ [cytosol] + Phosphate [cytosol] | several | 3.6.3.20 | (SGB_016__k141_23333_58 and SGB_016__k141_6940_19) or (SGB_016__k141_33114_29 and SGB_016__k141_33114_30 and SGB_016__k141_33114_31) | -
Gly-Cys ABC transporters | ATP [cytosol] + Gly-Cys [extracellular space] + H2O [cytosol] => ADP [cytosol] + Gly-Cys [cytosol] + Phosphate [cytosol] | several | - | - | -
Dipeptide transport via ABC system gly-gln | ATP [cytosol] + Gly-Gln [extracellular space] + H2O [cytosol] => ADP [cytosol] + Gly-Gln [cytosol] + H+ [cytosol] + Phosphate [cytosol] | several | - | - | -
Tripeptide transport | ATP [cytosol] + Glycine-glycine-glutamine tripeptide [extracellular space] + H2O [cytosol] => ADP [cytosol] + Glycine-glycine-glutamine tripeptide [cytosol] + H+ [cytosol] + Phosphate [cytosol] | several | - | - | -
Gly-Leu ABC transporters | ATP [cytosol] + Gly-Leu [extracellular space] + H2O [cytosol] => ADP [cytosol] + Gly-Leu [cytosol] + Phosphate [cytosol] | several | - | - | -
Dipeptide transport via ABC system gly-met | ATP [cytosol] + Gly-Met [extracellular space] + H2O [cytosol] => ADP [cytosol] + Gly-Met [cytosol] + H+ [cytosol] + Phosphate [cytosol] | several | - | - | -
Gly-Phe ABC transporters | ATP [cytosol] + Gly-Phe [extracellular space] + H2O [cytosol] => ADP [cytosol] + Gly-Phe [cytosol] + Phosphate [cytosol] | several | - | - | -
Gly-Try ABC transporters | ATP [cytosol] + Gly-Tyr [extracellular space] + H2O [cytosol] => ADP [cytosol] + Gly-Tyr [cytosol] + Phosphate [cytosol] | several | - | - | -
H2s transport (diffusion) | Hydrogen sulfide [cytosol] <=> Hydrogen sulfide [extracellular space] | several | - | none (spontaneous) | -
L-histidine transport via ABC system | ATP [cytosol] + H2O [cytosol] + L-Histidine [extracellular space] => ADP [cytosol] + H+ [cytosol] + L-Histidine [cytosol] + Phosphate [cytosol] | several | 3.6.3.21 | SGB_016__k141_25469_63 or SGB_016__k141_25469_64 | -
L-isoleucine transport via ABC system | ATP [cytosol] + H2O [cytosol] + L-Isoleucine [extracellular space] => ADP [cytosol] + H+ [cytosol] + L-Isoleucine [cytosol] + Phosphate [cytosol] | several | - | SGB_016__k141_25469_63 or SGB_016__k141_25469_64 or (SGB_016__k141_14488_9 and SGB_016__k141_3460_38 and SGB_016__k141_3460_39 and SGB_016__k141_3460_40 and SGB_016__k141_3460_41) | -
Inositol transport in via ABC transport | ATP [cytosol] + H2O [cytosol] + Myo-Inositol [extracellular space] => ADP [cytosol] + H+ [cytosol] + Myo-Inositol [cytosol] + Phosphate [cytosol] | several | - | SGB_016__k141_53710_3 | -
Potassium transport via uniport (facilitated diffusion) | Potassium [extracellular space] <=> Potassium [cytosol] | several | - | SGB_016__k141_38600_1 or (SGB_016__k141_6146_1 and SGB_016__k141_6146_2) | -
LACLt2 | L-Lactate [extracellular space] <=> L-Lactate [cytosol] | several | - | SGB_016__k141_41649_14 | -
Lactose transport via ABC system (import) | ATP [cytosol] + H2O [cytosol] + Lactose [extracellular space] => ADP [cytosol] + H+ [cytosol] + Lactose [cytosol] + Phosphate [cytosol] | several | - | (SGB_016__k141_53060_14 and SGB_016__k141_53060_15) or (SGB_016__k141_6940_19 and SGB_016__k141_6940_20) | -
L-leucine transport via ABC system | ATP [cytosol] + H2O [cytosol] + L-Leucine [extracellular space] => ADP [cytosol] + H+ [cytosol] + L-Leucine [cytosol] + Phosphate [cytosol] | several | - | SGB_016__k141_25469_63 or SGB_016__k141_25469_64 or (SGB_016__k141_14488_9 and SGB_016__k141_3460_38 and SGB_016__k141_3460_39 and SGB_016__k141_3460_40 and SGB_016__k141_3460_41) | -
Laminoribiose transport via ABC-transporter | ATP [cytosol] + H2O [cytosol] + Laminaribiose [extracellular space] => ADP [cytosol] + H+ [cytosol] + Laminaribiose [cytosol] + Phosphate [cytosol] | several | - | (SGB_016__k141_21198_4 and SGB_016__k141_21198_8) or (SGB_016__k141_9063_14 and SGB_016__k141_9063_15 and SGB_016__k141_9063_16) | -
Tripeptide transport | ATP [cytosol] + H2O [cytosol] + Lysine-glutamine-glycine tripeptide [extracellular space] => ADP [cytosol] + H+ [cytosol] + Lysine-glutamine-glycine tripeptide [cytosol] + Phosphate [cytosol] | several | - | - | -
L lysine transport out via proton antiport reversible | H+ [extracellular space] + L-Lysine [cytosol] => H+ [cytosol] + L-Lysine [extracellular space] | several | - | SGB_016__k141_54983_6 | -
MALTHPabc | ATP [cytosol] + H2O [cytosol] + Maltoheptaose [extracellular space] => ADP [cytosol] + H+ [cytosol] + Maltoheptaose [cytosol] + Phosphate [cytosol] | several | - | SGB_016__k141_5277_4 and SGB_016__k141_5277_5 | -
Maltohexaose transport via ABC system | ATP [cytosol] + H2O [cytosol] + Maltohexaose [extracellular space] => ADP [cytosol] + H+ [cytosol] + Maltohexaose [cytosol] + Phosphate [cytosol] | several | - | SGB_016__k141_21198_7 and SGB_016__k141_33114_30 and SGB_016__k141_4872_23 | -
Maltotriose transport via ABC system | ATP [cytosol] + H2O [cytosol] + Maltotriose [extracellular space] => ADP [cytosol] + H+ [cytosol] + Maltotriose [cytosol] + Phosphate [cytosol] | several | 3.6.3 | SGB_016__k141_21198_4 or (SGB_016__k141_21198_4 and SGB_016__k141_21198_8) or (SGB_016__k141_21198_7 and SGB_016__k141_33114_30 and SGB_016__k141_4872_23) | -
Maltose transport via ABC system | ATP [cytosol] + H2O [cytosol] + Maltose [extracellular space] => ADP [cytosol] + H+ [cytosol] + Maltose [cytosol] + Phosphate [cytosol] | several | 3.6.3.19 | SGB_016__k141_21198_4 or SGB_016__k141_23333_48 or SGB_016__k141_4872_23 or (SGB_016__k141_21198_4 and SGB_016__k141_21198_8) or (SGB_016__k141_21198_7 and SGB_016__k141_33114_30) or (SGB_016__k141_6940_19 and SGB_016__k141_6940_20) or (SGB_016__k141_1214_6 and SGB_016__k141_33114_30 and SGB_016__k141_3997_3) or (SGB_016__k141_2287_2 and SGB_016__k141_23333_57 and SGB_016__k141_6940_20) or (SGB_016__k141_23333_59 and SGB_016__k141_53060_15 and SGB_016__k141_53060_16) or (SGB_016__k141_5277_4 and SGB_016__k141_5277_5 and SGB_016__k141_5277_6) | -
Maltose transport via PEP:Pyr PTS | Maltose [extracellular space] + Phosphoenolpyruvate [cytosol] => Maltose 6'-phosphate [cytosol] + Pyruvate [cytosol] | several | - | SGB_016__k141_2323_44 and SGB_016__k141_2323_45 | -
MAN1P transport inout via proton symport | H+ [extracellular space] + D-Mannose 1-phosphate [extracellular space] <=> H+ [cytosol] + D-Mannose 1-phosphate [cytosol] | several | - | - | -
Mannobiose transport via ABC transporter | ATP [cytosol] + H2O [cytosol] + Mannobiose (beta-1,4) [extracellular space] => ADP [cytosol] + H+ [cytosol] + Mannobiose (beta-1,4) [cytosol] + Phosphate [cytosol] | several | - | SGB_016__k141_9063_15 or (SGB_016__k141_9063_15 and SGB_016__k141_9063_17) | -
Mannotriose transport via ABC transporter | ATP [cytosol] + H2O [cytosol] + Mannotriose (beta-1,4) [extracellular space] => ADP [cytosol] + H+ [cytosol] + Mannotriose (beta-1,4) [cytosol] + Phosphate [cytosol] | several | - | SGB_016__k141_9063_15 and SGB_016__k141_9063_17 | -
Mannotetraose transport via ABC transporter | ATP [cytosol] + H2O [cytosol] + Mannotetraose [extracellular space] => ADP [cytosol] + H+ [cytosol] + Mannotetraose [cytosol] + Phosphate [cytosol] | several | - | SGB_016__k141_9063_15 and SGB_016__k141_9063_17 | -
D-mannose transport via PEP:Pyr PTS | D-Mannose [extracellular space] + Phosphoenolpyruvate [cytosol] => D-Mannose 6-phosphate [cytosol] + Pyruvate [cytosol] | several | - | SGB_016__k141_2323_45 or (SGB_016__k141_2323_44 and SGB_016__k141_2323_45) | -
Melibiose transport via ABC system (import) | ATP [cytosol] + H2O [cytosol] + Melibiose [extracellular space] => ADP [cytosol] + H+ [cytosol] + Melibiose [cytosol] + Phosphate [cytosol] | several | - | SGB_016__k141_21198_4 and SGB_016__k141_21198_8 | -
D-methionine transport via ABC system | ATP [cytosol] + H2O [cytosol] + D-Methionine [extracellular space] => ADP [cytosol] + H+ [cytosol] + D-Methionine [cytosol] + Phosphate [cytosol] | several | - | SGB_016__k141_39106_72 or (SGB_016__k141_39106_71 and SGB_016__k141_4872_21) or (SGB_016__k141_39106_71 and SGB_016__k141_54823_11) | -
L-methionine transport via ABC system | ATP [cytosol] + H2O [cytosol] + L-Methionine [extracellular space] => ADP [cytosol] + H+ [cytosol] + L-Methionine [cytosol] + Phosphate [cytosol] | several | - | SGB_016__k141_25469_63 or SGB_016__k141_25469_64 or SGB_016__k141_39106_71 or SGB_016__k141_39106_72 or SGB_016__k141_54823_11 or (SGB_016__k141_39106_71 and SGB_016__k141_54823_11) | -
Magnesium transport in/out via permease (no H+) | Magnesium [cytosol] <=> Magnesium [extracellular space] | several | - | SGB_016__k141_26337_41 or SGB_016__k141_27877_55 or SGB_016__k141_40022_6 | -
Manganese transport via ABC system | ATP [cytosol] + H2O [cytosol] + Manganese [extracellular space] => ADP [cytosol] + H+ [cytosol] + Manganese [cytosol] + Phosphate [cytosol] | several | 3.6.3.35 | SGB_016__k141_14549_156 or SGB_016__k141_4432_21 or SGB_016__k141_57538_4 | -
Manganese transport in via proton symport | H+ [extracellular space] + Manganese [extracellular space] => H+ [cytosol] + Manganese [cytosol] | several | - | SGB_016__k141_26337_42 or SGB_016__k141_42473_11 | -
Nickel transport via ABC system | ATP [cytosol] + H2O [cytosol] + Nickel [extracellular space] => ADP [cytosol] + H+ [cytosol] + Nickel [cytosol] + Phosphate [cytosol] | several | 3.6.3.24 | SGB_016__k141_4872_21 | -
Nitrate transport in via proton symport | H+ [extracellular space] + Nitrate [extracellular space] => H+ [cytosol] + Nitrate [cytosol] | several | - | - | -
Phosphate transport via ABC system | ATP [cytosol] + H2O [cytosol] + Phosphate [extracellular space] => ADP [cytosol] + H+ [cytosol] + 2 Phosphate [cytosol] | several | 3.6.3.27 | SGB_016__k141_13268_2 or SGB_016__k141_13268_3 or SGB_016__k141_13268_4 or SGB_016__k141_14549_110 or SGB_016__k141_4432_21 or (SGB_016__k141_13268_3 and SGB_016__k141_13268_4 and SGB_016__k141_14549_110) | -
Tripeptide Opp3 transport | ATP [cytosol] + H2O [cytosol] + Proline-histidine-glutamine tripeptide [extracellular space] => ADP [cytosol] + H+ [cytosol] + Phosphate [cytosol] + Proline-histidine-glutamine tripeptide [cytosol] | several | - | SGB_016__k141_25469_44 | -
L-proline transport via ABC system | ATP [cytosol] + H2O [cytosol] + L-Proline [extracellular space] => ADP [cytosol] + H+ [cytosol] + Phosphate [cytosol] + L-Proline [cytosol] | several | - | SGB_016__k141_25469_63 or SGB_016__k141_25469_64 or SGB_016__k141_4286_2 | -
Putrescine transport via ABC system | ATP [cytosol] + H2O [cytosol] + Putrescine [extracellular space] => ADP [cytosol] + H+ [cytosol] + Phosphate [cytosol] + Putrescine [cytosol] | several | 3.6.3.31 | SGB_016__k141_1971_17 or SGB_016__k141_2873_35 | -
Riboflavin transport in via proton symport | H+ [extracellular space] + Riboflavin C17H20N4O6 [extracellular space] => H+ [cytosol] + Riboflavin C17H20N4O6 [cytosol] | several | - | SGB_016__k141_13267_36 | -
L-rhamnose transport (ATP-dependent) | ATP [cytosol] + H2O [cytosol] + L-Rhamnose [extracellular space] => ADP [cytosol] + H+ [cytosol] + Phosphate [cytosol] + L-Rhamnose [cytosol] | several | - | SGB_016__k141_25469_43 and SGB_016__k141_25469_44 | -
Tripeptide transport | ATP [cytosol] + H2O [cytosol] + Serine-glutamine-glycine tripeptide [extracellular space] => ADP [cytosol] + H+ [cytosol] + Phosphate [cytosol] + Serine-glutamine-glycine tripeptide [cytosol] | several | - | SGB_016__k141_25469_44 | -
Siderophore Mediated Iron Acquisition: Staphyloferrin B transport via ABC | ATP [cytosol] + H2O [cytosol] + Iron bound extracellular staphyloferrin A [extracellular space] => ADP [cytosol] + Fe2+ [cytosol] + H+ [cytosol] + Phosphate [cytosol] + Staphyloferrin A [cytosol] | several | - | SGB_016__k141_25469_24 | -
Siderophore Mediated Iron Acquisition: Staphyloferrin A export | ATP [cytosol] + H2O [cytosol] + Staphyloferrin A [cytosol] => ADP [cytosol] + H+ [cytosol] + Phosphate [cytosol] + Staphyloferrin A [extracellular space] | several | - | SGB_016__k141_25469_24 | -
STFRNAt | Staphyloferrin A [cytosol] => Staphyloferrin A [extracellular space] | several | - | SGB_016__k141_53805_77 | -
Spermidine transport via ABC system | ATP [cytosol] + H2O [cytosol] + Spermidine [extracellular space] => ADP [cytosol] + H+ [cytosol] + Phosphate [cytosol] + Spermidine [cytosol] | several | 3.6.3.31 | SGB_016__k141_1971_17 or SGB_016__k141_2873_35 | -
Sucrose transport via PEP:Pyr PTS | Phosphoenolpyruvate [cytosol] + Sucrose [extracellular space] => Pyruvate [cytosol] + Sucrose 6-phosphate [cytosol] | several | - | SGB_016__k141_2323_45 or (SGB_016__k141_2323_44 and SGB_016__k141_2323_45) | -
Sulfate transport via ABC system | ATP [cytosol] + H2O [cytosol] + Sulfate [extracellular space] => ADP [cytosol] + H+ [cytosol] + Phosphate [cytosol] + Sulfate [cytosol] | several | 3.6.3.25 | SGB_016__k141_14488_12 or SGB_016__k141_4286_2 or SGB_016__k141_4432_21 or SGB_016__k141_53710_3 or SGB_016__k141_9063_117 or (SGB_016__k141_14488_12 and SGB_016__k141_9063_117) | -
Sulfur diffusion | Sulfur [extracellular space] <=> Sulfur [cytosol] | several | - | none (spontaneous) | -
Trehalose  transport via ABC system | ATP [cytosol] + H2O [cytosol] + Trehalose [extracellular space] => ADP [cytosol] + H+ [cytosol] + Phosphate [cytosol] + Trehalose [cytosol] | several | - | SGB_016__k141_21198_4 or (SGB_016__k141_5277_4 and SGB_016__k141_5277_5) | -
Trehalose transport via PEP:Pyr PTS | Phosphoenolpyruvate [cytosol] + Trehalose [extracellular space] => Pyruvate [cytosol] + Alpha,alpha'-Trehalose 6-phosphate [cytosol] | several | 2.7.1.69 | SGB_016__k141_2323_45 or (SGB_016__k141_2323_44 and SGB_016__k141_2323_45) | -
Thiosulfate transport via ABC system | ATP [cytosol] + H2O [cytosol] + Thiosulfate [extracellular space] => ADP [cytosol] + H+ [cytosol] + Phosphate [cytosol] + Thiosulfate [cytosol] | several | 3.6.3.25 | SGB_016__k141_14488_12 or SGB_016__k141_4286_2 or SGB_016__k141_9063_117 or (SGB_016__k141_14488_12 and SGB_016__k141_9063_117) | -
Uracil transport in via proton symport | H+ [extracellular space] + Uracil [extracellular space] => H+ [cytosol] + Uracil [cytosol] | several | - | SGB_016__k141_3460_50 | -
L-valine transport via ABC system | ATP [cytosol] + H2O [cytosol] + L-Valine [extracellular space] => ADP [cytosol] + H+ [cytosol] + Phosphate [cytosol] + L-Valine [cytosol] | several | - | SGB_016__k141_25469_63 or SGB_016__k141_25469_64 or (SGB_016__k141_14488_9 and SGB_016__k141_3460_38 and SGB_016__k141_3460_39 and SGB_016__k141_3460_40 and SGB_016__k141_3460_41) | -
Xylotriose ABC transport | ATP [cytosol] + H2O [cytosol] + Xylotriose [extracellular space] => ADP [cytosol] + H+ [cytosol] + Phosphate [cytosol] + Xylotriose [cytosol] | several | - | SGB_016__k141_9063_14 | -
Oligo-xylan ABC transport | ATP [cytosol] + H2O [cytosol] + Xylan (4 backbone units, 1 glcur side chain) [extracellular space] => ADP [cytosol] + H+ [cytosol] + Phosphate [cytosol] + Xylan (4 backbone units, 1 glcur side chain) [cytosol] | several | - | SGB_016__k141_25469_43 or SGB_016__k141_9063_14 | -
Xylobiose ABC transport | ATP [cytosol] + H2O [cytosol] + Xylobiose [extracellular space] => ADP [cytosol] + H+ [cytosol] + Phosphate [cytosol] + Xylobiose [cytosol] | several | - | SGB_016__k141_9063_14 | -
D-xylose transport via ABC system | ATP [cytosol] + H2O [cytosol] + D-Xylose [extracellular space] => ADP [cytosol] + H+ [cytosol] + Phosphate [cytosol] + D-Xylose [cytosol] | several | - | SGB_016__k141_25469_43 or SGB_016__k141_9063_14 or (SGB_016__k141_4872_1 and SGB_016__k141_9063_36) | -
D-xylose transport in via proton symport | H+ [extracellular space] + D-Xylose [extracellular space] => H+ [cytosol] + D-Xylose [cytosol] | several | - | SGB_016__k141_1214_5 | -
Zinc transport via ABC system | ATP [cytosol] + H2O [cytosol] + Zinc [extracellular space] => ADP [cytosol] + H+ [cytosol] + Phosphate [cytosol] + Zinc [cytosol] | several | 3.6.3.5 | SGB_016__k141_12475_5 or SGB_016__k141_26337_60 or SGB_016__k141_26337_61 or SGB_016__k141_4432_21 or (SGB_016__k141_26337_60 and SGB_016__k141_26337_62) | -
Acetoin transport via ABC system | R Acetoin [extracellular space] + ATP [cytosol] + H2O [cytosol] => R Acetoin [cytosol] + ADP [cytosol] + H+ [cytosol] + Phosphate [cytosol] | several | - | SGB_016__k141_14349_2 or (SGB_016__k141_43642_55 and SGB_016__k141_54823_11) | -
Acetoin efflux  via ABC system | R Acetoin [cytosol] + ATP [cytosol] + H2O [cytosol] => R Acetoin [extracellular space] + ADP [cytosol] + H+ [cytosol] + Phosphate [cytosol] | several | - | SGB_016__k141_43642_55 and SGB_016__k141_54823_11 | -
Cobalt (Co+2) transport via diffusion (extracellular to cytoplasm) | Co2+ [cytosol] <=> Co2+ [extracellular space] | several | - | SGB_016__k141_40022_6 | -
Cobalt transport via ABC system | ATP [cytosol] + Co2+ [extracellular space] + H2O [cytosol] => ADP [cytosol] + Co2+ [cytosol] + H+ [cytosol] + Phosphate [cytosol] | several | - | SGB_016__k141_4162_23 or (SGB_016__k141_4162_20 and SGB_016__k141_4162_23) or (SGB_016__k141_4162_20 and SGB_016__k141_42489_4 and SGB_016__k141_42489_5 and SGB_016__k141_42489_6) | -
Copper transport via ABC system | ATP [cytosol] + Copper [extracellular space] + H2O [cytosol] => ADP [cytosol] + Copper [cytosol] + H+ [cytosol] + Phosphate [cytosol] | several | 3.6.3.4 | SGB_016__k141_9063_52 | -
Copper export via ATPase | ATP [cytosol] + Copper [cytosol] + H2O [cytosol] => ADP [cytosol] + Copper [extracellular space] + H+ [cytosol] + Phosphate [cytosol] | several | 3.6.3.4 | SGB_016__k141_9063_50 or SGB_016__k141_9063_51 | -
Molybdate transport via ABC system | ATP [cytosol] + H2O [cytosol] + Molybdate [extracellular space] => ADP [cytosol] + H+ [cytosol] + Molybdate [cytosol] + Phosphate [cytosol] | several | 3.6.3.29 | SGB_016__k141_14488_12 or SGB_016__k141_9063_117 or (SGB_016__k141_14488_12 and SGB_016__k141_14488_13) or (SGB_016__k141_14488_12 and SGB_016__k141_9063_117) | -
T06232b | ATP [cytosol] + H2O [cytosol] + Molybdate [cytosol] => ADP [cytosol] + H+ [cytosol] + Molybdate [extracellular space] + Phosphate [cytosol] | several | 3.6.3.29 | SGB_016__k141_14488_12 and SGB_016__k141_14488_13 | -
D-ribose transport via ABC system | ATP [cytosol] + H2O [cytosol] + D-Ribose [extracellular space] => ADP [cytosol] + H+ [cytosol] + Phosphate [cytosol] + D-Ribose [cytosol] | several | 3.6.3.17 | SGB_016__k141_1214_15 or SGB_016__k141_9063_37 or (SGB_016__k141_1214_15 and SGB_016__k141_5277_7) or (SGB_016__k141_1214_15 and SGB_016__k141_9063_37) or (SGB_016__k141_6940_19 and SGB_016__k141_6940_20) or (SGB_016__k141_9063_37 and SGB_016__k141_9063_38) or (SGB_016__k141_23333_59 and SGB_016__k141_53060_15 and SGB_016__k141_53060_16) or (SGB_016__k141_5277_4 and SGB_016__k141_5277_5 and SGB_016__k141_5277_6) | -
D ribose transport out via ABC system | ATP [cytosol] + H2O [cytosol] + D-Ribose [cytosol] => ADP [cytosol] + H+ [cytosol] + Phosphate [cytosol] + D-Ribose [extracellular space] | several | - | SGB_016__k141_1214_15 and SGB_016__k141_5277_7 | -
Boundary reactions, extracellular space, both ways: 4-Hydroxy-benzyl alcohol; Chloride.

Subsystem: Transport